AGORA2 Lactococcus lactis subsp cremoris SK11: Thiamine metabolism
Organism: Lactococcus lactis subsp cremoris SK11
7 reactions and 6 genes.
Reactions are grouped by the subsystem they have in other AGORA2 strains.

- ATP + L-cysteine + 1-deoxy-D-xylulose 5-phosphate + L-tyrosine → 4-Hydroxy-benzyl alcohol + 4-Methyl-5-(2-phosphoethyl)-thiazole + L-alanine + AMP + CO2 + H2O + H+ + Diphosphate in the cytoplasm. thiazole phosphate synthesis, encoded by unknown gene and LACR_RS09925 and unknown genes. MetaNetX MNXR69971.
- 2-Methyl-4-amino-5-hydroxymethylpyrimidine diphosphate + 4-Methyl-5-(2-phosphoethyl)-thiazole + H+ → Diphosphate + Thiamin monophosphate in the cytoplasm. thiamine-phosphate diphosphorylase (EC 2.5.1.3), encoded by LACR_RS06620. MetaNetX MNXR55960.
- ATP + Thiamin → AMP + H+ + Thiamine diphosphate in the cytoplasm. Thiamin Pyrophosphokinase (Ec 2.7.6.2), encoded by LACR_RS09750. KEGG R00619; MetaNetX MNXR104886.
- H2O + Thiamin → 4-Amino-5-hydroxymethyl-2-methylpyrimidine + 4-Methyl-5-(2-hydroxyethyl)-thiazole + H+ in the cytoplasm. thiaminase (EC 3.5.99.2), encoded by LACR_RS09425. MetaNetX MNXR5106.
- 4-Amino-5-hydroxymethyl-2-methylpyrimidine + ATP → 4-Amino-2-methyl-5-phosphomethylpyrimidine + ADP + H+ in the cytoplasm. hydroxymethylpyrimidine kinase (ATP) (EC 2.7.1.49), encoded by LACR_RS06625. MetaNetX MNXR2985.
- 4-Amino-2-methyl-5-phosphomethylpyrimidine + ATP → 2-Methyl-4-amino-5-hydroxymethylpyrimidine diphosphate + ADP in the cytoplasm. phosphomethylpyrimidine kinase (EC 2.7.4.7), encoded by LACR_RS06625. MetaNetX MNXR69768.
- 4-Methyl-5-(2-hydroxyethyl)-thiazole + ATP → 4-Methyl-5-(2-phosphoethyl)-thiazole + ADP + H+ in the cytoplasm. hydroxyethylthiazole kinase (EC 2.7.1.50), encoded by LACR_RS06630. MetaNetX MNXR2946.

Genes: LACR_RS06630, LACR_RS06625, LACR_RS09925, LACR_RS09750, LACR_RS09425, LACR_RS06620